# Cardiolipin Biosynthesis CL(i-12:0/i-20:0/i-20:0/a-25:0) (SMP0053904, PW054812)

Organism: Homo sapiens
Category: Disease

## Description
Cardiolipin (CL) is an important component of the inner mitochondrial membrane where it constitutes about 20% of the total lipid composition. It is essential for the optimal function of numerous enzymes that are involved in mitochondrial energy metabolism. (Wikipedia) Cardiolipin biosynthesis occurs mainly in the mitochondria, but there also exists an alternative synthesis route for CDP-diacylglycerol that takes place in the endoplasmic reticulum. This second route may supplement this pathway. All membrane-localized enzymes are coloured dark green in the image. First, dihydroxyacetone phosphate (or glycerone phosphate) from glycolysis is used by the cytosolic enzyme glycerol-3-phosphate dehydrogenase [NAD(+)] to synthesize sn-glycerol 3-phosphate. Second, the mitochondrial outer membrane enzyme glycerol-3-phosphate acyltransferase esterifies an acyl-group to the sn-1 position of sn-glycerol 3-phosphate to form 1-acyl-sn-glycerol 3-phosphate (lysophosphatidic acid or LPA). Third, the enzyme 1-acyl-sn-glycerol-3-phosphate acyltransferase converts LPA into phosphatidic acid (PA or 1,2-diacyl-sn-glycerol 3-phosphate) by esterifying an acyl-group to the sn-2 position of the glycerol backbone. PA is then transferred to the inner mitochondrial membrane to continue cardiolipin synthesis. Fourth, magnesium-dependent phosphatidate cytidylyltransferase catalyzes the conversion of PA into CDP-diacylglycerol. Fifth, CDP-diacylglycerol--glycerol-3-phosphate 3-phosphatidyltransferase synthesizes phosphatidylglycerophosphate (PGP). Sixth, phosphatidylglycerophosphatase and protein-tyrosine phosphatase dephosphorylates PGP to form phosphatidylglycerol (PG). Last, cardiolipin synthase catalyzes the synthesis of cardiolipin by transferring a phosphatidyl group from a second CDP-diacylglycerol to PG. It requires a divalent metal cation cofactor. Newly synthesized cardiolipins undergo remodeling, a process carried out by the enzyme tafazzin. A mutated tafazzin gene disrupts this post-synthetic remodeling and causes Barth syndrome (BTHS), an X-linked human disease (PMID: 16973164). BTHS patients seem to lack acyl specificity and consequently, many potential cardiolipin species can exist (PMID: 16226238).

## Steps
1. NADH + Dihydroxyacetone phosphate + Hydrogen Ion => NAD + Glycerol 3-phosphate; catalysed by Glycerol-3-phosphate dehydrogenase [NAD(+)], cytoplasmic (GPD1)
2. Isododecanoyl-CoA + Glycerol 3-phosphate => Coenzyme A + LPA(i-12:0/0:0); catalysed by Glycerol-3-phosphate acyltransferase 1, mitochondrial (GPAM)
3. LPA(i-12:0/0:0) + Isoeicosanoyl-CoA => Coenzyme A + PA(i-12:0/i-20:0); catalysed by 1-acyl-sn-glycerol-3-phosphate acyltransferase epsilon (AGPAT5)
4. Cytidine triphosphate + PA(i-12:0/i-20:0) => CDP-DG(i-12:0/i-20:0) + Pyrophosphate; catalysed by Phosphatidate cytidylyltransferase 2 (CDS2); EC 2.7.7.41
5. CDP-DG(i-12:0/i-20:0) + Glycerol 3-phosphate => Cytidine monophosphate + PGP(i-12:0/i-20:0); catalysed by CDP-diacylglycerol--glycerol-3-phosphate 3-phosphatidyltransferase, mitochondrial (PGS1); EC 2.7.8.5
6. Water + PGP(i-12:0/i-20:0) => Phosphate + PG(i-12:0/i-20:0); catalysed by Phosphatidylglycerophosphatase and protein-tyrosine phosphatase 1 (PTPMT1)
7. CDP-DG(i-20:0/a-25:0) + PG(i-12:0/i-20:0) => Cytidine monophosphate + CL(i-12:0/i-20:0/i-20:0/a-25:0); catalysed by Cardiolipin synthase (CRLS1)

## Linked pathways
Glycolysis via Dihydroxyacetone phosphate

## Proteins
Phosphatidate cytidylyltransferase 2 (CDS2, O95674); Cardiolipin synthase (CRLS1, Q9UJA2); CDP-diacylglycerol--glycerol-3-phosphate 3-phosphatidyltransferase, mitochondrial (PGS1, Q32NB8); Glycerol-3-phosphate acyltransferase 1, mitochondrial (GPAM, Q9HCL2); Glycerol-3-phosphate dehydrogenase [NAD(+)], cytoplasmic (GPD1, P21695); Phosphatidylglycerophosphatase and protein-tyrosine phosphatase 1 (PTPMT1, Q8WUK0); 1-acyl-sn-glycerol-3-phosphate acyltransferase epsilon (AGPAT5, Q9NUQ2)

## Metabolites
CDP-DG(i-12:0/i-20:0); CDP-DG(i-20:0/a-25:0); CL(i-12:0/i-20:0/i-20:0/a-25:0); Coenzyme A; Cytidine monophosphate; Cytidine triphosphate; Dihydroxyacetone phosphate; Glycerol 3-phosphate; Hydrogen Ion; Isododecanoyl-CoA; Isoeicosanoyl-CoA; LPA(i-12:0/0:0); NAD; NADH; PA(i-12:0/i-20:0); PG(i-12:0/i-20:0); PGP(i-12:0/i-20:0); Phosphate; Pyrophosphate; Water

## References
PMID 16678169, PMID 21173190, PMID 22409430, PMID 18238778, PMID 16460752, PMID 24549054, PMID 7772607, PMID 14702039, PMID 17974005